Cardiolipin Biosynthesis CL(i-13:0/a-13:0/i-16:0/a-17:0) (SMP0055446, PW056363)

Organism: Homo sapiens
Category: Disease

Summary
Cardiolipin (CL) is an important component of the inner mitochondrial membrane where it constitutes about 20% of the total lipid composition. It is essential for the optimal function of numerous enzymes that are involved in mitochondrial energy metabolism. (Wikipedia) Cardiolipin biosynthesis occurs mainly in the mitochondria, but there also exists an alternative synthesis route for CDP-diacylglycerol that takes place in the endoplasmic reticulum. This second route may supplement this pathway. All membrane-localized enzymes are coloured dark green in the image. First, dihydroxyacetone phosphate (or glycerone phosphate) from glycolysis is used by the cytosolic enzyme glycerol-3-phosphate dehydrogenase [NAD(+)] to synthesize sn-glycerol 3-phosphate. Second, the mitochondrial outer membrane enzyme glycerol-3-phosphate acyltransferase esterifies an acyl-group to the sn-1 position of sn-glycerol 3-phosphate to form 1-acyl-sn-glycerol 3-phosphate (lysophosphatidic acid or LPA). Third, the enzyme 1-acyl-sn-glycerol-3-phosphate acyltransferase converts LPA into phosphatidic acid (PA or 1,2-diacyl-sn-glycerol 3-phosphate) by esterifying an acyl-group to the sn-2 position of the glycerol backbone. PA is then transferred to the inner mitochondrial membrane to continue cardiolipin synthesis. Fourth, magnesium-dependent phosphatidate cytidylyltransferase catalyzes the conversion of PA into CDP-diacylglycerol. Fifth, CDP-diacylglycerol--glycerol-3-phosphate 3-phosphatidyltransferase synthesizes phosphatidylglycerophosphate (PGP). Sixth, phosphatidylglycerophosphatase and protein-tyrosine phosphatase dephosphorylates PGP to form phosphatidylglycerol (PG). Last, cardiolipin synthase catalyzes the synthesis of cardiolipin by transferring a phosphatidyl group from a second CDP-diacylglycerol to PG. It requires a divalent metal cation cofactor. Newly synthesized cardiolipins undergo remodeling, a process carried out by the enzyme tafazzin. A mutated tafazzin gene disrupts this post-synthetic remodeling and causes Barth syndrome (BTHS), an X-linked human disease (PMID: 16973164). BTHS patients seem to lack acyl specificity and consequently, many potential cardiolipin species can exist (PMID: 16226238).

Proteins
Phosphatidate cytidylyltransferase 2 (CDS2, O95674); Cardiolipin synthase (CRLS1, Q9UJA2); CDP-diacylglycerol--glycerol-3-phosphate 3-phosphatidyltransferase, mitochondrial (PGS1, Q32NB8); Glycerol-3-phosphate acyltransferase 1, mitochondrial (GPAM, Q9HCL2); Glycerol-3-phosphate dehydrogenase [NAD(+)], cytoplasmic (GPD1, P21695); Phosphatidylglycerophosphatase and protein-tyrosine phosphatase 1 (PTPMT1, Q8WUK0); 1-acyl-sn-glycerol-3-phosphate acyltransferase epsilon (AGPAT5, Q9NUQ2)

Metabolites
Anteisotridecanoyl-CoA; CDP-DG(i-13:0/a-13:0); CDP-DG(i-16:0/a-17:0); CL(i-13:0/a-13:0/i-16:0/a-17:0); Coenzyme A; Cytidine monophosphate; Cytidine triphosphate; Dihydroxyacetone phosphate; Glycerol 3-phosphate; Hydrogen Ion; Isotridecanoyl-CoA; LPA(i-13:0/0:0); NAD; NADH; PA(i-13:0/a-13:0); PG(i-13:0/a-13:0); PGP(i-13:0/a-13:0); Phosphate; Pyrophosphate; Water

Reactions
1. NADH + Dihydroxyacetone phosphate + Hydrogen Ion => NAD + Glycerol 3-phosphate; enzyme: Glycerol-3-phosphate dehydrogenase [NAD(+)], cytoplasmic (GPD1)
2. Isotridecanoyl-CoA + Glycerol 3-phosphate => Coenzyme A + LPA(i-13:0/0:0); enzyme: Glycerol-3-phosphate acyltransferase 1, mitochondrial (GPAM)
3. Anteisotridecanoyl-CoA + LPA(i-13:0/0:0) => Coenzyme A + PA(i-13:0/a-13:0); enzyme: 1-acyl-sn-glycerol-3-phosphate acyltransferase epsilon (AGPAT5)
4. Cytidine triphosphate + PA(i-13:0/a-13:0) => CDP-DG(i-13:0/a-13:0) + Pyrophosphate; enzyme: Phosphatidate cytidylyltransferase 2 (CDS2); EC 2.7.7.41
5. CDP-DG(i-13:0/a-13:0) + Glycerol 3-phosphate => Cytidine monophosphate + PGP(i-13:0/a-13:0); enzyme: CDP-diacylglycerol--glycerol-3-phosphate 3-phosphatidyltransferase, mitochondrial (PGS1); EC 2.7.8.5
6. PGP(i-13:0/a-13:0) + Water => PG(i-13:0/a-13:0) + Phosphate; enzyme: Phosphatidylglycerophosphatase and protein-tyrosine phosphatase 1 (PTPMT1)
7. PG(i-13:0/a-13:0) + CDP-DG(i-16:0/a-17:0) => Cytidine monophosphate + CL(i-13:0/a-13:0/i-16:0/a-17:0); enzyme: Cardiolipin synthase (CRLS1)

Linked pathways
Glycolysis via Dihydroxyacetone phosphate

References
PMID 16678169, PMID 21173190, PMID 22409430, PMID 18238778, PMID 16460752, PMID 24549054, PMID 7772607, PMID 14702039, PMID 17974005